AGORA2 Escherichia coli O157 H7 str Sakai: Transport, periplasmatic (part 4 of 6)
Organism: Escherichia coli O157 H7 str Sakai
1133 reactions.

reaction | equation | compartment | EC | gene rule | PMID
GLYBt2rpp: Glycine betaine transport via proton symport, reversible, periplasmatic | glycine betaine [periplasm] + H+ [periplasm] <-> glycine betaine [cytosol] + H+ [cytosol] | several | - | - | -
GLYC3Ptex: Glycerol 3-phosphate diffusion extracellular to periplasm | Glycerol 3-phosphate [extracellular space] <-> Glycerol 3-phosphate [periplasm] | several | - | - | -
GLYC3Pabcpp: sn-Glycerol 3-phosphate transport via ABC system, periplasmatic | ATP [cytosol] + Glycerol 3-phosphate [periplasm] + H2O [cytosol] -> ADP [cytosol] + Glycerol 3-phosphate [cytosol] + H+ [cytosol] + phosphate [cytosol] | several | 3.6.3.20 | - | -
GLYC3Ptpp: glycerol-3-phosphate transport in via proton symport, periplasmatic | Glycerol 3-phosphate [periplasm] + H+ [periplasm] <-> Glycerol 3-phosphate [cytosol] + H+ [cytosol] | several | - | - | -
GLYCYStex: Gly-Cys diffusion extracellular to periplasm | Gly-Cys [extracellular space] <-> Gly-Cys [periplasm] | several | - | - | -
GLYCYSabcpp: Gly-Cys ABC transporter, periplasmatic | ATP [cytosol] + Gly-Cys [periplasm] + H2O [cytosol] -> ADP [cytosol] + Gly-Cys [cytosol] + H+ [cytosol] + phosphate [cytosol] | several | - | - | -
GLYCtex: Glycerol diffusion extracellular to periplasm | Glycerol [extracellular space] <-> Glycerol [periplasm] | several | - | - | -
GLYCtpp: Glycerol Transport via Channel, periplasmatic | Glycerol [cytosol] <-> Glycerol [periplasm] | several | - | - | -
GLYGLNtex: Glycyl-L-glutamine diffusion extracellular to periplasm | Glycyl-L-glutamine [extracellular space] <-> Glycyl-L-glutamine [periplasm] | several | - | - | -
GLYGLNabcpp: Glycyl-L-glutamine transport via ABC system, periplasmatic | ATP [cytosol] + Glycyl-L-glutamine [periplasm] + H2O [cytosol] -> ADP [cytosol] + Glycyl-L-glutamine [cytosol] + H+ [cytosol] + phosphate [cytosol] | several | - | - | -
GLYGLUtex: Glycyl-L-glutamate diffusion extracellular to periplasm | Glycyl-L-glutamate [extracellular space] <-> Glycyl-L-glutamate [periplasm] | several | - | - | -
GLYGLUabcpp: Glycyl-L-glutamate transport via ABC system, periplasmatic | ATP [cytosol] + Glycyl-L-glutamate [periplasm] + H2O [cytosol] -> ADP [cytosol] + Glycyl-L-glutamate [cytosol] + H+ [cytosol] + phosphate [cytosol] | several | - | - | -
GLYLEUtex: Glycylleucine diffusion extracellular to periplasm | Glycylleucine [extracellular space] <-> Glycylleucine [periplasm] | several | - | - | -
GLYLEUPEPT1tcpp: Transport of Glycylleucine by the Apical Pept1 Amino Acid Transporters, periplasmatic | Glycylleucine [periplasm] + H+ [periplasm] -> Glycylleucine [cytosol] + H+ [cytosol] | several | - | - | -
GLYMETtex: Glycyl-L-methionine diffusion extracellular to periplasm | Glycyl-L-methionine [extracellular space] <-> Glycyl-L-methionine [periplasm] | several | - | - | -
GLYMETabcpp: Glycyl-L-methionine transport via ABC system, periplasmatic | ATP [cytosol] + Glycyl-L-methionine [periplasm] + H2O [cytosol] -> ADP [cytosol] + Glycyl-L-methionine [cytosol] + H+ [cytosol] + phosphate [cytosol] | several | - | - | -
GLYPHEtex: Glycylphenylalanine diffusion extracellular to periplasm | Glycylphenylalanine [extracellular space] <-> Glycylphenylalanine [periplasm] | several | - | - | -
GLYPHEabcpp: Glycyl-L-phenylalanine transport via ABC system, periplasmatic | ATP [cytosol] + Glycylphenylalanine [periplasm] + H2O [cytosol] -> ADP [cytosol] + Glycylphenylalanine [cytosol] + H+ [cytosol] + phosphate [cytosol] | several | - | - | -
GLYPROtex: Glycylproline diffusion extracellular to periplasm | Glycylproline [extracellular space] <-> Glycylproline [periplasm] | several | - | - | -
GLYPROabcpp: Glycyl-L-proline transport via ABC system, periplasmatic | ATP [cytosol] + Glycylproline [periplasm] + H2O [cytosol] -> ADP [cytosol] + Glycylproline [cytosol] + H+ [cytosol] + phosphate [cytosol] | several | - | - | -
GLYTYRtex: Glycyl-L-tyrosine diffusion extracellular to periplasm | Glycyl-L-tyrosine [extracellular space] <-> Glycyl-L-tyrosine [periplasm] | several | - | - | -
GLYTYRabcpp: Glycyl-L-tyrosine transport via ABC system, periplasmatic | ATP [cytosol] + Glycyl-L-tyrosine [periplasm] + H2O [cytosol] -> ADP [cytosol] + Glycyl-L-tyrosine [cytosol] + H+ [cytosol] + phosphate [cytosol] | several | - | - | -
GLYtex: Glycine diffusion extracellular to periplasm | Glycine [extracellular space] <-> Glycine [periplasm] | several | - | - | -
GLYt2rpp: Glycine Reversible Transport via Proton Symport, periplasmatic | Glycine [periplasm] + H+ [periplasm] <-> Glycine [cytosol] + H+ [cytosol] | several | - | - | -
GMFL_GLCtex: Gemfibrozil 1-O-Beta-Glucuronide diffusion extracellular to periplasm | Gemfibrozil 1-O-Beta-Glucuronide [extracellular space] <-> Gemfibrozil 1-O-Beta-Glucuronide [periplasm] | several | - | - | -
GMFL_GLCt2pp: Glucuronate transport in via proton symport Gemfibrozil 1-O-Beta-Glucuronide, periplasmatic | Gemfibrozil 1-O-Beta-Glucuronide [periplasm] + H+ [periplasm] -> Gemfibrozil 1-O-Beta-Glucuronide [cytosol] + H+ [cytosol] | several | - | - | -
GMFL_MIII_GLCtex: M3 Glucuronide diffusion extracellular to periplasm | M3 Glucuronide [extracellular space] <-> M3 Glucuronide [periplasm] | several | - | - | -
GMFL_MIII_GLCt2pp: Glucuronate transport in via proton symport M3 Glucuronide, periplasmatic | M3 Glucuronide [periplasm] + H+ [periplasm] -> M3 Glucuronide [cytosol] + H+ [cytosol] | several | - | - | -
GMFL_MIIItepp: beta-glucuronidase reaction product export Gemfibrozil M3 (Benzoic Acid Metabolite), periplasmatic | Gemfibrozil M3 (Benzoic Acid Metabolite) [cytosol] -> Gemfibrozil M3 (Benzoic Acid Metabolite) [periplasm] | several | - | - | -
GMFL_MIIItex: Gemfibrozil M3 (Benzoic Acid Metabolite) diffusion extracellular to periplasm | Gemfibrozil M3 (Benzoic Acid Metabolite) [extracellular space] <-> Gemfibrozil M3 (Benzoic Acid Metabolite) [periplasm] | several | - | - | -
GMFL_MII_GLCtex: M2 Glucuronide diffusion extracellular to periplasm | M2 Glucuronide [extracellular space] <-> M2 Glucuronide [periplasm] | several | - | - | -
GMFL_MII_GLCt2pp: Glucuronate transport in via proton symport M2 Glucuronide, periplasmatic | M2 Glucuronide [periplasm] + H+ [periplasm] -> M2 Glucuronide [cytosol] + H+ [cytosol] | several | - | - | -
GMFL_MIItepp: beta-glucuronidase reaction product export Gemfibrozil M2 (Benzyl Alcohol Metabolite), periplasmatic | Gemfibrozil M2 (Benzyl Alcohol Metabolite) [cytosol] -> Gemfibrozil M2 (Benzyl Alcohol Metabolite) [periplasm] | several | - | - | -
GMFL_MIItex: Gemfibrozil M2 (Benzyl Alcohol Metabolite) diffusion extracellular to periplasm | Gemfibrozil M2 (Benzyl Alcohol Metabolite) [extracellular space] <-> Gemfibrozil M2 (Benzyl Alcohol Metabolite) [periplasm] | several | - | - | -
GMFL_MI_GLCtex: M1 Glucuronide diffusion extracellular to periplasm | M1 Glucuronide [extracellular space] <-> M1 Glucuronide [periplasm] | several | - | - | -
GMFL_MI_GLCt2pp: Glucuronate transport in via proton symport M1 Glucuronide, periplasmatic | M1 Glucuronide [periplasm] + H+ [periplasm] -> M1 Glucuronide [cytosol] + H+ [cytosol] | several | - | - | -
GMFL_MItepp: beta-glucuronidase reaction product export Gemfibrozil M1 (4-Ring Hydroxylated Metabolite), periplasmatic | Gemfibrozil M1 (4-Ring Hydroxylated Metabolite) [cytosol] -> Gemfibrozil M1 (4-Ring Hydroxylated Metabolite) [periplasm] | several | - | - | -
GMFL_MItex: Gemfibrozil M1 (4-Ring Hydroxylated Metabolite) diffusion extracellular to periplasm | Gemfibrozil M1 (4-Ring Hydroxylated Metabolite) [extracellular space] <-> Gemfibrozil M1 (4-Ring Hydroxylated Metabolite) [periplasm] | several | - | - | -
GMFLtepp: beta-glucuronidase reaction product export Gemfibrozil, periplasmatic | Gemfibrozil [cytosol] -> Gemfibrozil [periplasm] | several | - | - | -
GMFLtex: Gemfibrozil diffusion extracellular to periplasm | Gemfibrozil [extracellular space] <-> Gemfibrozil [periplasm] | several | - | - | -
GSNtex: Guanosine diffusion extracellular to periplasm | Guanosine [extracellular space] <-> Guanosine [periplasm] | several | - | - | -
GSNt2rpp: Guanosine Transport in via Proton Symport Reversible, periplasmatic | Guanosine [periplasm] + H+ [periplasm] <-> Guanosine [cytosol] + H+ [cytosol] | several | - | - | -
GTACMPtex: glucuronide-thiomethyl-acetaminophen conjugate diffusion extracellular to periplasm | glucuronide-thiomethyl-acetaminophen conjugate [extracellular space] <-> glucuronide-thiomethyl-acetaminophen conjugate [periplasm] | several | - | - | -
GTACMPt2pp: Glucuronate transport in via proton symport glucuronide-thiomethyl-acetaminophen conjugate, periplasmatic | glucuronide-thiomethyl-acetaminophen conjugate [periplasm] + H+ [periplasm] -> glucuronide-thiomethyl-acetaminophen conjugate [cytosol] + H+ [cytosol] | several | - | - | -
H2Otex: Water diffusion extracellular to periplasm | H2O [extracellular space] <-> H2O [periplasm] | several | - | - | -
H2Otpp: H2O Transport via Diffusion, periplasmatic | H2O [periplasm] <-> H2O [cytosol] | several | - | - | -
H2tdpp: hydrogen transport, periplasmatic | Hydrogen [cytosol] <-> Hydrogen [periplasm] | several | - | - | -
H2tex: Hydrogen diffusion extracellular to periplasm | Hydrogen [extracellular space] <-> Hydrogen [periplasm] | several | - | - | -
HDCAtex: Hexadecanoate (n-C16:0) diffusion extracellular to periplasm | Hexadecanoate (n-C16:0) [extracellular space] <-> Hexadecanoate (n-C16:0) [periplasm] | several | - | - | -
HDCAt2pp: Hexadecanoate transport via proton symport, periplasmatic | H+ [periplasm] + Hexadecanoate (n-C16:0) [periplasm] -> H+ [cytosol] + Hexadecanoate (n-C16:0) [cytosol] | several | - | - | -
HEXStex: hexanesulfonate diffusion extracellular to periplasm | hexanesulfonate [extracellular space] <-> hexanesulfonate [periplasm] | several | - | - | -
HEXSabcpp: hexanesulfonate transport via ABC system, periplasmatic | ATP [cytosol] + H2O [cytosol] + hexanesulfonate [periplasm] -> ADP [cytosol] + H+ [cytosol] + hexanesulfonate [cytosol] + phosphate [cytosol] | several | - | - | -
HG2abcpp: Mercury (Hg+2) ABC transporter, periplasmatic | ATP [cytosol] + H2O [cytosol] + Hg2+ [cytosol] -> ADP [cytosol] + H+ [cytosol] + Hg2+ [periplasm] + phosphate [cytosol] | several | - | - | -
HG2tex: Hg2+ diffusion extracellular to periplasm | Hg2+ [extracellular space] <-> Hg2+ [periplasm] | several | - | - | -
HIS_Ltex: L-histidine diffusion extracellular to periplasm | L-histidine [extracellular space] <-> L-histidine [periplasm] | several | - | - | -
HISCAT1pp: Transport of L-Histidine by Y+ Transporter, periplasmatic | L-histidine [cytosol] <-> L-histidine [periplasm] | several | - | - | -
HISabcpp: L-histidine transport via ABC system, periplasmatic | ATP [cytosol] + H2O [cytosol] + L-histidine [periplasm] -> ADP [cytosol] + H+ [cytosol] + L-histidine [cytosol] + phosphate [cytosol] | several | 3.6.3.21 | - | -
HISt2pp: L histidine transport in via proton symport, periplasmatic | H+ [periplasm] + L-histidine [periplasm] -> H+ [cytosol] + L-histidine [cytosol] | several | - | - | -
HST_37_DIGLCtex: Hesperetin 3,7-Diglucuronide diffusion extracellular to periplasm | Hesperetin 3,7-Diglucuronide [extracellular space] <-> Hesperetin 3,7-Diglucuronide [periplasm] | several | - | - | -
HST_37_DIGLCt2pp: Glucuronate transport in via proton symport Hesperetin 3 7-Diglucuronide, periplasmatic | H+ [periplasm] + Hesperetin 3,7-Diglucuronide [periplasm] -> H+ [cytosol] + Hesperetin 3,7-Diglucuronide [cytosol] | several | - | - | -
HST_3GLC_7Stex: Hesperetin 3-O-Glucuronide 7-Sulfate diffusion extracellular to periplasm | Hesperetin 3-O-Glucuronide 7-Sulfate [extracellular space] <-> Hesperetin 3-O-Glucuronide 7-Sulfate [periplasm] | several | - | - | -
HST_3GLC_7St2pp: Glucuronate transport in via proton symport Hesperetin 3-O-Glucuronide 7-Sulfate, periplasmatic | H+ [periplasm] + Hesperetin 3-O-Glucuronide 7-Sulfate [periplasm] -> H+ [cytosol] + Hesperetin 3-O-Glucuronide 7-Sulfate [cytosol] | several | - | - | -
HST_3_GLCtex: Hesperetin 3-O-Glucuronide (Aglycone Of Hesperidin) diffusion extracellular to periplasm | Hesperetin 3-O-Glucuronide (Aglycone Of Hesperidin) [extracellular space] <-> Hesperetin 3-O-Glucuronide (Aglycone Of Hesperidin) [periplasm] | several | - | - | -
HST_3_GLCt2pp: Glucuronate transport in via proton symport Hesperetin 3-O-Glucuronide (Aglycone Of Hesperidin), periplasmatic | H+ [periplasm] + Hesperetin 3-O-Glucuronide (Aglycone Of Hesperidin) [periplasm] -> H+ [cytosol] + Hesperetin 3-O-Glucuronide (Aglycone Of Hesperidin) [cytosol] | several | - | - | -
HST_3_GLCtepp: beta-glucuronidase reaction product export Hesperetin 3-O-Glucuronide (Aglycone Of Hesperidin), periplasmatic | Hesperetin 3-O-Glucuronide (Aglycone Of Hesperidin) [cytosol] -> Hesperetin 3-O-Glucuronide (Aglycone Of Hesperidin) [periplasm] | several | - | - | -
HST_3_Stepp: beta-glucuronidase reaction product export Hesperetin 3-O-Sulfate, periplasmatic | Hesperetin 3-O-Sulfate [cytosol] -> Hesperetin 3-O-Sulfate [periplasm] | several | - | - | -
HST_3_Stex: Hesperetin 3-O-Sulfate diffusion extracellular to periplasm | Hesperetin 3-O-Sulfate [extracellular space] <-> Hesperetin 3-O-Sulfate [periplasm] | several | - | - | -
HST_7GLC_3Stex: Hesperetin 7-O-Glucuronide 3-Sulfate diffusion extracellular to periplasm | Hesperetin 7-O-Glucuronide 3-Sulfate [extracellular space] <-> Hesperetin 7-O-Glucuronide 3-Sulfate [periplasm] | several | - | - | -
HST_7GLC_3St2pp: Glucuronate transport in via proton symport Hesperetin 7-O-Glucuronide 3-Sulfate, periplasmatic | H+ [periplasm] + Hesperetin 7-O-Glucuronide 3-Sulfate [periplasm] -> H+ [cytosol] + Hesperetin 7-O-Glucuronide 3-Sulfate [cytosol] | several | - | - | -
HST_7_GLCtex: Hesperetin 7-O-Glucuronide (Aglycone Of Hesperidin) diffusion extracellular to periplasm | Hesperetin 7-O-Glucuronide (Aglycone Of Hesperidin) [extracellular space] <-> Hesperetin 7-O-Glucuronide (Aglycone Of Hesperidin) [periplasm] | several | - | - | -
HST_7_GLCt2pp: Glucuronate transport in via proton symport Hesperetin 7-O-Glucuronide (Aglycone Of Hesperidin), periplasmatic | H+ [periplasm] + Hesperetin 7-O-Glucuronide (Aglycone Of Hesperidin) [periplasm] -> H+ [cytosol] + Hesperetin 7-O-Glucuronide (Aglycone Of Hesperidin) [cytosol] | several | - | - | -
HST_7_GLCtepp: beta-glucuronidase reaction product export Hesperetin 7-O-Glucuronide (Aglycone Of Hesperidin), periplasmatic | Hesperetin 7-O-Glucuronide (Aglycone Of Hesperidin) [cytosol] -> Hesperetin 7-O-Glucuronide (Aglycone Of Hesperidin) [periplasm] | several | - | - | -
HST_7_Stepp: beta-glucuronidase reaction product export Hesperetin 7-O-Sulfate, periplasmatic | Hesperetin 7-O-Sulfate [cytosol] -> Hesperetin 7-O-Sulfate [periplasm] | several | - | - | -
HST_7_Stex: Hesperetin 7-O-Sulfate diffusion extracellular to periplasm | Hesperetin 7-O-Sulfate [extracellular space] <-> Hesperetin 7-O-Sulfate [periplasm] | several | - | - | -
HSTtepp: beta-glucuronidase reaction product export Hesperetin, periplasmatic | Hesperetin [cytosol] -> Hesperetin [periplasm] | several | - | - | -
HSTtex: Hesperetin diffusion extracellular to periplasm | Hesperetin [extracellular space] <-> Hesperetin [periplasm] | several | - | - | -
HXANtex: Hypoxanthine diffusion extracellular to periplasm | Hypoxanthine [extracellular space] <-> Hypoxanthine [periplasm] | several | - | - | -
HYXNtipp: Hypoxanthine transport irreversible, periplasmatic | Hypoxanthine [periplasm] -> Hypoxanthine [cytosol] | several | - | - | -
Htex: proton diffusion extracellular to periplasm | H+ [extracellular space] <-> H+ [periplasm] | several | - | - | -
IBUPGLUCtex: ibuprofen acyl glucuronide diffusion extracellular to periplasm | ibuprofen acyl glucuronide [extracellular space] <-> ibuprofen acyl glucuronide [periplasm] | several | - | - | -
IBUPGLUCt2pp: Glucuronate transport in via proton symport ibuprofen acyl glucuronide, periplasmatic | H+ [periplasm] + ibuprofen acyl glucuronide [periplasm] -> H+ [cytosol] + ibuprofen acyl glucuronide [cytosol] | several | - | - | -
IBUP_Stepp: beta-glucuronidase reaction product export ibuprofen-S, periplasmatic | ibuprofen-S [cytosol] -> ibuprofen-S [periplasm] | several | - | - | -
IBUP_Stex: ibuprofen-S diffusion extracellular to periplasm | ibuprofen-S [extracellular space] <-> ibuprofen-S [periplasm] | several | - | - | -
IDON_Ltex: L-Idonate diffusion extracellular to periplasm | L-Idonate [extracellular space] <-> L-Idonate [periplasm] | several | - | - | -
IDONt2rpp: L-idonate transport via proton symport, reversible, periplasmatic | H+ [periplasm] + L-Idonate [periplasm] <-> H+ [cytosol] + L-Idonate [cytosol] | several | 3.6.3 | - | -
ILE_Ltex: L-isoleucine diffusion extracellular to periplasm | L-isoleucine [extracellular space] <-> L-isoleucine [periplasm] | several | - | - | -
ILEabcpp: L-isoleucine transport via ABC system, periplasmatic | ATP [cytosol] + H2O [cytosol] + L-isoleucine [periplasm] -> ADP [cytosol] + H+ [cytosol] + L-isoleucine [cytosol] + phosphate [cytosol] | several | - | - | -
ILEt2rpp: L-isoleucine reversible transport via proton symport, periplasmatic | H+ [periplasm] + L-isoleucine [periplasm] <-> H+ [cytosol] + L-isoleucine [cytosol] | several | - | - | -
IMN_GLCtex: Indomethacin Glucuronide diffusion extracellular to periplasm | Indomethacin Glucuronide [extracellular space] <-> Indomethacin Glucuronide [periplasm] | several | - | - | -
IMN_GLCt2pp: Glucuronate transport in via proton symport Indomethacin Glucuronide, periplasmatic | H+ [periplasm] + Indomethacin Glucuronide [periplasm] -> H+ [cytosol] + Indomethacin Glucuronide [cytosol] | several | - | - | -
IMNtepp: beta-glucuronidase reaction product export Indomethacin, periplasmatic | Indomethacin [cytosol] -> Indomethacin [periplasm] | several | - | - | -
IMNtex: Indomethacin diffusion extracellular to periplasm | Indomethacin [extracellular space] <-> Indomethacin [periplasm] | several | - | - | -
IND3ACtex: indole-3-acetate diffusion extracellular to periplasm | indole-3-acetate [extracellular space] <-> indole-3-acetate [periplasm] | several | - | - | -
IND3ACt2rpp: Indole-3-acetate transport in via proton symport reversible, periplasmatic | H+ [periplasm] + indole-3-acetate [periplasm] <-> H+ [cytosol] + indole-3-acetate [cytosol] | several | - | - | -
INDOLEtex: Indole diffusion extracellular to periplasm | Indole [extracellular space] <-> Indole [periplasm] | several | - | - | -
INDOLEt2rpp: Indole transport via proton symport, reversible, periplasmatic | H+ [periplasm] + Indole [periplasm] <-> H+ [cytosol] + Indole [cytosol] | several | - | - | -
INStex: Inosine diffusion extracellular to periplasm | Inosine [extracellular space] <-> Inosine [periplasm] | several | - | - | -
INSt2pp: Inosine Transport in via Proton Symport, Reversible, periplasmatic | H+ [periplasm] + Inosine [periplasm] <-> H+ [cytosol] + Inosine [cytosol] | several | - | - | -
INV_M1tex: Indanyl Glucuronide M1 diffusion extracellular to periplasm | Indanyl Glucuronide M1 [extracellular space] <-> Indanyl Glucuronide M1 [periplasm] | several | - | - | -
INV_M1t2pp: Glucuronate transport in via proton symport Indanyl Glucuronide M1, periplasmatic | H+ [periplasm] + Indanyl Glucuronide M1 [periplasm] -> H+ [cytosol] + Indanyl Glucuronide M1 [cytosol] | several | - | - | -
INVtepp: beta-glucuronidase reaction product export Indinavir, periplasmatic | Indinavir [cytosol] -> Indinavir [periplasm] | several | - | - | -
INVtex: Indinavir diffusion extracellular to periplasm | Indinavir [extracellular space] <-> Indinavir [periplasm] | several | - | - | -
ISETACtex: Isethionic acid diffusion extracellular to periplasm | Isethionic acid [extracellular space] <-> Isethionic acid [periplasm] | several | - | - | -
ISETACabcpp: isethionate transport via ABC system, periplasmatic | ATP [cytosol] + H2O [cytosol] + Isethionic acid [periplasm] -> ADP [cytosol] + H+ [cytosol] + Isethionic acid [cytosol] + phosphate [cytosol] | several | - | - | -
ISNZDtex: Isoniazid diffusion extracellular to periplasm | Isoniazid [extracellular space] <-> Isoniazid [periplasm] | several | - | - | -
ISNZDppp: Isoniazid permease, periplasmatic | Isoniazid [periplasm] <-> Isoniazid [cytosol] | several | - | - | -
ISOSORBIDE_5MN_GLCtex: Isosorbide 5-Mononitrate 2-Beta-D-Glucuronide diffusion extracellular to periplasm | Isosorbide 5-Mononitrate 2-Beta-D-Glucuronide [extracellular space] <-> Isosorbide 5-Mononitrate 2-Beta-D-Glucuronide [periplasm] | several | - | - | -
ISOSORBIDE_5MN_GLCt2pp: Glucuronate transport in via proton symport Isosorbide 5-Mononitrate 2-Beta-D-Glucuronide, periplasmatic | H+ [periplasm] + Isosorbide 5-Mononitrate 2-Beta-D-Glucuronide [periplasm] -> H+ [cytosol] + Isosorbide 5-Mononitrate 2-Beta-D-Glucuronide [cytosol] | several | - | - | -
ISOSORBIDE_5MNtepp: beta-glucuronidase reaction product export Isosorbide 5-Mononitrate, periplasmatic | Isosorbide 5-Mononitrate [cytosol] -> Isosorbide 5-Mononitrate [periplasm] | several | - | - | -
ISOSORBIDE_5MNtex: Isosorbide 5-Mononitrate  diffusion extracellular to periplasm | Isosorbide 5-Mononitrate [extracellular space] <-> Isosorbide 5-Mononitrate [periplasm] | several | - | - | -
KPROFEN_GLCtex: Ketoprofen Glucuronide diffusion extracellular to periplasm | Ketoprofen Glucuronide [extracellular space] <-> Ketoprofen Glucuronide [periplasm] | several | - | - | -
KPROFEN_GLCt2pp: Glucuronate transport in via proton symport Ketoprofen Glucuronide, periplasmatic | H+ [periplasm] + Ketoprofen Glucuronide [periplasm] -> H+ [cytosol] + Ketoprofen Glucuronide [cytosol] | several | - | - | -
KPROFENtepp: beta-glucuronidase reaction product export Ketoprofen (2-(3-Benzoylphenyl)Propionic Acid), periplasmatic | Ketoprofen (2-(3-Benzoylphenyl)Propionic Acid) [cytosol] -> Ketoprofen (2-(3-Benzoylphenyl)Propionic Acid) [periplasm] | several | - | - | -
KPROFENtex: Ketoprofen (2-(3-Benzoylphenyl)Propionic Acid) diffusion extracellular to periplasm | Ketoprofen (2-(3-Benzoylphenyl)Propionic Acid) [extracellular space] <-> Ketoprofen (2-(3-Benzoylphenyl)Propionic Acid) [periplasm] | several | - | - | -
Ktex: potassium diffusion extracellular to periplasm | potassium [extracellular space] <-> potassium [periplasm] | several | - | - | -
Kt1rpp: potassium transport via uniport reversible (facilitated diffusion), periplasmatic | potassium [periplasm] <-> potassium [cytosol] | several | - | - | -
Kt3pp: potassium proton antiporter irreversible, periplasmatic | H+ [periplasm] + potassium [cytosol] -> H+ [cytosol] + potassium [periplasm] | several | - | - | -
LACTLtex: Lactulose diffusion extracellular to periplasm | Lactulose [extracellular space] <-> Lactulose [periplasm] | several | - | - | -
LACTLtpp: Lactulose transport via proton symport, periplasmatic | H+ [periplasm] + Lactulose [periplasm] <-> H+ [cytosol] + Lactulose [cytosol] | several | - | - | -
LAC_Dtex: D-lactate diffusion extracellular to periplasm | D-lactate [extracellular space] <-> D-lactate [periplasm] | several | - | - | -
D_LACt2pp: D-Lactate Transport via Proton Symport, periplasmatic | H+ [periplasm] + D-lactate [periplasm] <-> H+ [cytosol] + D-lactate [cytosol] | several | - | - | -
LAC_Ltex: L-lactate diffusion extracellular to periplasm | L-lactate [extracellular space] <-> L-lactate [periplasm] | several | - | - | -
L_LACt2rpp: L-Lactate Reversible Transport via Proton Symport, periplasmatic | H+ [periplasm] + L-lactate [periplasm] <-> H+ [cytosol] + L-lactate [cytosol] | several | - | - | -
LCTStex: Lactose diffusion extracellular to periplasm | Lactose [extracellular space] <-> Lactose [periplasm] | several | - | - | -
LCTSabcpp: lactose transport via ABC system (import), periplasmatic | ATP [cytosol] + H2O [cytosol] + Lactose [periplasm] -> ADP [cytosol] + H+ [cytosol] + Lactose [cytosol] + phosphate [cytosol] | several | - | - | -
LCTStpp: Lactose transport via proton symport, periplasmatic | H+ [periplasm] + Lactose [periplasm] <-> H+ [cytosol] + Lactose [cytosol] | several | - | - | -
LCYSTtex: L-cysteate(1-) diffusion extracellular to periplasm | L-cysteate(1-) [extracellular space] <-> L-cysteate(1-) [periplasm] | several | - | - | -
LCYSTabcpp: L-cysteate transport via ABC system, periplasmatic | L-cysteate(1-) [periplasm] + ATP [cytosol] + H2O [cytosol] -> L-cysteate(1-) [cytosol] + ADP [cytosol] + H+ [cytosol] + phosphate [cytosol] | several | - | - | -
LEU_Ltex: L-leucine diffusion extracellular to periplasm | L-leucine [extracellular space] <-> L-leucine [periplasm] | several | - | - | -
LEUabcpp: L-leucine transport via ABC system, periplasmatic | ATP [cytosol] + H2O [cytosol] + L-leucine [periplasm] -> ADP [cytosol] + H+ [cytosol] + L-leucine [cytosol] + phosphate [cytosol] | several | - | - | -
LEUt2rpp: L-leucine reversible transport via proton symport, periplasmatic | H+ [periplasm] + L-leucine [periplasm] <-> H+ [cytosol] + L-leucine [cytosol] | several | - | - | -
LST4EXPtepp: beta-glucuronidase reaction product export Losartan-E3174/ losartan-M6, periplasmatic | Losartan-E3174/ losartan-M6 [cytosol] -> Losartan-E3174/ losartan-M6 [periplasm] | several | - | - | -
LST4EXPtex: Losartan-E3174/ losartan-M6 diffusion extracellular to periplasm | Losartan-E3174/ losartan-M6 [extracellular space] <-> Losartan-E3174/ losartan-M6 [periplasm] | several | - | - | -
LSTN1GLUCtex: Losartan-N1-glucuronide diffusion extracellular to periplasm | Losartan-N1-glucuronide [extracellular space] <-> Losartan-N1-glucuronide [periplasm] | several | - | - | -
LSTN1GLUCt2pp: Glucuronate transport in via proton symport Losartan-N1-glucuronide, periplasmatic | H+ [periplasm] + Losartan-N1-glucuronide [periplasm] -> H+ [cytosol] + Losartan-N1-glucuronide [cytosol] | several | - | - | -
LSTNM4tex: Losartan-M4 (glucuronide derivative) diffusion extracellular to periplasm | Losartan-M4 (glucuronide derivative) [extracellular space] <-> Losartan-M4 (glucuronide derivative) [periplasm] | several | - | - | -
LSTNM4t2pp: Glucuronate transport in via proton symport Losartan-M4 (glucuronide derivative), periplasmatic | H+ [periplasm] + Losartan-M4 (glucuronide derivative) [periplasm] -> H+ [cytosol] + Losartan-M4 (glucuronide derivative) [cytosol] | several | - | - | -
LSTNM7tex: Losartan-N2-glucuronide / Losartan-M7 diffusion extracellular to periplasm | Losartan-N2-glucuronide / Losartan-M7 [extracellular space] <-> Losartan-N2-glucuronide / Losartan-M7 [periplasm] | several | - | - | -
LSTNM7t2pp: Glucuronate transport in via proton symport Losartan-N2-glucuronide / Losartan-M7, periplasmatic | H+ [periplasm] + Losartan-N2-glucuronide / Losartan-M7 [periplasm] -> H+ [cytosol] + Losartan-N2-glucuronide / Losartan-M7 [cytosol] | several | - | - | -
LSTNtepp: beta-glucuronidase reaction product export Losartan, periplasmatic | Losartan [cytosol] -> Losartan [periplasm] | several | - | - | -
LSTNtex: Losartan diffusion extracellular to periplasm | Losartan [extracellular space] <-> Losartan [periplasm] | several | - | - | -
MALTHXtex: Maltohexaose diffusion extracellular to periplasm | Maltohexaose [extracellular space] <-> Maltohexaose [periplasm] | several | - | - | -
MALTHXabcpp: maltohexaose transport via ABC system, periplasmatic | ATP [cytosol] + H2O [cytosol] + Maltohexaose [periplasm] -> ADP [cytosol] + H+ [cytosol] + Maltohexaose [cytosol] + phosphate [cytosol] | several | - | - | -
MALTTRtex: maltotriose diffusion extracellular to periplasm | maltotriose [extracellular space] <-> maltotriose [periplasm] | several | - | - | -
MALTTRabcpp: Maltotriose transport via ABC system, periplasmatic | ATP [cytosol] + H2O [cytosol] + maltotriose [periplasm] -> ADP [cytosol] + H+ [cytosol] + maltotriose [cytosol] + phosphate [cytosol] | several | 3.6.3 | - | -
MALTtex: Maltose diffusion extracellular to periplasm | Maltose [extracellular space] <-> Maltose [periplasm] | several | - | - | -
MALTabcpp: maltose transport via ABC system, periplasmatic | ATP [cytosol] + H2O [cytosol] + Maltose [periplasm] -> ADP [cytosol] + H+ [cytosol] + Maltose [cytosol] + phosphate [cytosol] | several | 3.6.3.19 | - | -
MALTptspp: maltose transport via PEP:Pyr PTS, periplasmatic | Maltose [periplasm] + Phosphoenolpyruvate [cytosol] -> Maltose 6-phosphate [cytosol] + Pyruvate [cytosol] | several | - | - | -
MAL_Ltex: (S)-malate(2-) diffusion extracellular to periplasm | L-malate [extracellular space] <-> L-malate [periplasm] | several | - | - | -
MALNAtpp: na1[c]/malate symporter, periplasmatic | L-malate [periplasm] + Sodium [periplasm] <-> L-malate [cytosol] + Sodium [cytosol] | several | - | - | -
MALt2pp: L malate transport in via proton symport, periplasmatic | H+ [periplasm] + L-malate [periplasm] -> H+ [cytosol] + L-malate [cytosol] | several | - | - | -
MAN6Ptex: D-Mannose 6-phosphate diffusion extracellular to periplasm | D-Mannose 6-phosphate [extracellular space] <-> D-Mannose 6-phosphate [periplasm] | several | - | - | -
MAN6Pt6_2pp: Mannose-6-phosphate transport via phosphate antiport, periplasmatic | D-Mannose 6-phosphate [periplasm] + 2 phosphate [cytosol] -> D-Mannose 6-phosphate [cytosol] + 2 phosphate [periplasm] | several | - | - | -
MANTRtex: mannotriose (beta-1,4) diffusion extracellular to periplasm | mannotriose (beta-1,4) [extracellular space] <-> mannotriose (beta-1,4) [periplasm] | several | - | - | -
MANTRabcpp: mannotriose transport via ABC transporter, periplasmatic | ATP [cytosol] + H2O [cytosol] + mannotriose (beta-1,4) [periplasm] -> ADP [cytosol] + H+ [cytosol] + mannotriose (beta-1,4) [cytosol] + phosphate [cytosol] | several | - | - | -
MANtex: D-Mannose diffusion extracellular to periplasm | D-Mannose [extracellular space] <-> D-Mannose [periplasm] | several | - | - | -
MANabcpp: mannose transport via ABC transporter, periplasmatic | ATP [cytosol] + H2O [cytosol] + D-Mannose [periplasm] -> ADP [cytosol] + H+ [cytosol] + D-Mannose [cytosol] + phosphate [cytosol] | several | - | - | -
MANptspp: D-mannose transport via PEP:Pyr PTS, periplasmatic | D-Mannose [periplasm] + Phosphoenolpyruvate [cytosol] -> D-Mannose 6-phosphate [cytosol] + Pyruvate [cytosol] | several | - | - | -
MDZGLCtex: Midazolam-Glucuronide diffusion extracellular to periplasm | Midazolam-Glucuronide [extracellular space] <-> Midazolam-Glucuronide [periplasm] | several | - | - | -
MDZGLCt2pp: Glucuronate transport in via proton symport Midazolam-glucuronide, periplasmatic | H+ [periplasm] + Midazolam-Glucuronide [periplasm] -> H+ [cytosol] + Midazolam-Glucuronide [cytosol] | several | - | - | -
MDZ_GLCtex: Midazolam Glucuronide diffusion extracellular to periplasm | Midazolam Glucuronide [extracellular space] <-> Midazolam Glucuronide [periplasm] | several | - | - | -
MDZ_GLCt2pp: Glucuronate transport in via proton symport Midazolam Glucuronide, periplasmatic | H+ [periplasm] + Midazolam Glucuronide [periplasm] -> H+ [cytosol] + Midazolam Glucuronide [cytosol] | several | - | - | -
MDZtepp: beta-glucuronidase reaction product export Midazolam, periplasmatic | Midazolam [cytosol] -> Midazolam [periplasm] | several | - | - | -
MDZtex: Midazolam diffusion extracellular to periplasm | Midazolam [extracellular space] <-> Midazolam [periplasm] | several | - | - | -
MELIBtex: Melibiose diffusion extracellular to periplasm | Melibiose [extracellular space] <-> Melibiose [periplasm] | several | - | - | -
MELIBabcpp: melibiose transport via ABC system (import), periplasmatic | ATP [cytosol] + H2O [cytosol] + Melibiose [periplasm] -> ADP [cytosol] + H+ [cytosol] + Melibiose [cytosol] + phosphate [cytosol] | several | - | - | -
MELIBt2rpp: Melibiose transport in via symport, reversible, periplasmatic | H+ [periplasm] + Melibiose [periplasm] <-> H+ [cytosol] + Melibiose [cytosol] | several | - | - | -
MEOHtex: methanol diffusion extracellular to periplasm | methanol [extracellular space] <-> methanol [periplasm] | several | - | - | -
MEOHt2pp: Methanol Diffusion, periplasmatic | methanol [periplasm] <-> methanol [cytosol] | several | - | - | -
METALAtex: L-methionyl-L-alanine diffusion extracellular to periplasm | L-methionyl-L-alanine [extracellular space] <-> L-methionyl-L-alanine [periplasm] | several | - | - | -
METALAabcpp: L-methionyl-L-alanine transport via ABC system, periplasmatic | ATP [cytosol] + H2O [cytosol] + L-methionyl-L-alanine [periplasm] -> ADP [cytosol] + H+ [cytosol] + L-methionyl-L-alanine [cytosol] + phosphate [cytosol] | several | - | - | -
METSOX_R_Ltex: L-methionine-R-sulfoxide diffusion extracellular to periplasm | L-methionine-R-sulfoxide [extracellular space] <-> L-methionine-R-sulfoxide [periplasm] | several | - | - | -
METSOX2abcpp: L-methionine R-oxide transport via ABC system, periplasmatic | ATP [cytosol] + H2O [cytosol] + L-methionine-R-sulfoxide [periplasm] -> ADP [cytosol] + H+ [cytosol] + L-methionine-R-sulfoxide [cytosol] + phosphate [cytosol] | several | - | - | -
METSOX_S_Ltex: L-Methionine Sulfoxide diffusion extracellular to periplasm | L-Methionine Sulfoxide [extracellular space] <-> L-Methionine Sulfoxide [periplasm] | several | - | - | -
METSOX1abcpp: L-methionine S-oxide transport via ABC system, periplasmatic | ATP [cytosol] + H2O [cytosol] + L-Methionine Sulfoxide [periplasm] -> ADP [cytosol] + H+ [cytosol] + L-Methionine Sulfoxide [cytosol] + phosphate [cytosol] | several | - | - | -
MET_Dtex: D-Methionine diffusion extracellular to periplasm | D-Methionine [extracellular space] <-> D-Methionine [periplasm] | several | - | - | -
METDabcpp: D-methionine transport via ABC system, periplasmatic | ATP [cytosol] + H2O [cytosol] + D-Methionine [periplasm] -> ADP [cytosol] + H+ [cytosol] + D-Methionine [cytosol] + phosphate [cytosol] | several | - | - | -
MET_Ltex: L-methionine diffusion extracellular to periplasm | L-methionine [extracellular space] <-> L-methionine [periplasm] | several | - | - | -
MG2tex: magnesium diffusion extracellular to periplasm | magnesium [extracellular space] <-> magnesium [periplasm] | several | - | - | -
MG2abcpp: magnesium transport via ABC system, periplasmatic | ATP [cytosol] + H2O [cytosol] + magnesium [periplasm] -> ADP [cytosol] + H+ [cytosol] + magnesium [cytosol] + phosphate [cytosol] | several | - | - | -
MGt5pp: magnesium transport in/out via permease (no H+), periplasmatic | magnesium [cytosol] <-> magnesium [periplasm] | several | - | - | -
MISO_GLCtex: Misonidazole Glucuronide diffusion extracellular to periplasm | Misonidazole Glucuronide [extracellular space] <-> Misonidazole Glucuronide [periplasm] | several | - | - | -
MISO_GLCt2pp: Glucuronate transport in via proton symport Misonidazole Glucuronide, periplasmatic | H+ [periplasm] + Misonidazole Glucuronide [periplasm] -> H+ [cytosol] + Misonidazole Glucuronide [cytosol] | several | - | - | -
MISOtepp: beta-glucuronidase reaction product export Misonidazole, periplasmatic | Misonidazole [cytosol] -> Misonidazole [periplasm] | several | - | - | -
MISOtex: Misonidazole diffusion extracellular to periplasm | Misonidazole [extracellular space] <-> Misonidazole [periplasm] | several | - | - | -
MK8tpp: Menaquinone Secretion/ Uptake (Menaquinone 8), periplasmatic | Menaquinone 8 [cytosol] <-> Menaquinone 8 [periplasm] | several | - | - | -
MQN8tex: Menaquinone 8 diffusion extracellular to periplasm | Menaquinone 8 [extracellular space] <-> Menaquinone 8 [periplasm] | several | - | - | -
MN2tex: Mn2+ diffusion extracellular to periplasm | Mn2+ [extracellular space] <-> Mn2+ [periplasm] | several | - | - | -
MNt2pp: manganese transport in via proton symport, periplasmatic | H+ [periplasm] + Mn2+ [periplasm] -> H+ [cytosol] + Mn2+ [cytosol] | several | - | - | -
MNLtex: D-Mannitol diffusion extracellular to periplasm | D-Mannitol [extracellular space] <-> D-Mannitol [periplasm] | several | - | - | -
MNLptspp: mannitol transport via PEP:Pyr PTS, periplasmatic | D-Mannitol [periplasm] + Phosphoenolpyruvate [cytosol] -> D-Mannitol 1-phosphate [cytosol] + Pyruvate [cytosol] | several | - | - | -
MOPStex: 3-(n-Morpholino)Propanesulfonic Acid diffusion extracellular to periplasm | 3-(n-Morpholino)Propanesulfonic Acid [extracellular space] <-> 3-(n-Morpholino)Propanesulfonic Acid [periplasm] | several | - | - | -